One subsystem of EMBL GEMs Corynebacterium argentoratense DSM 44202, a genome-scale metabolic model of Corynebacterium argentoratense DSM 44202: 4 reactions and 4 genes.
The model file names no subsystems; reactions are grouped by the subsystem or pathway that their identifiers have in BiGG, VMH, KEGG or MetaCyc, so a group may be only a fragment of its pathway.

- Isocitrate => Glyoxylate + Succinate in the cytosol. Isocitrate lyase (EC 4.1.3.1), no gene assigned.
- H2O + Diphosphate => H+ + 2 Phosphate in the cytosol. Inorganic diphosphatase (EC 3.6.1.1), encoded by CARG_RS03270 or CARG_RS08550 or CARG_RS00875.
- H2O + Inorganic triphosphate => H+ + Phosphate + Diphosphate in the cytosol. Inorganic triphosphatase (EC 3.6.1.25), encoded by CARG_RS00875.
- ATP + Oxaloacetate => ADP + CO2 + Phosphoenolpyruvate in the cytosol. Phosphoenolpyruvate carboxykinase (EC 4.1.1.49), encoded by CARG_RS08925.

Genes: CARG_RS03270, CARG_RS08550, CARG_RS00875, CARG_RS08925

Subsystem: Anaplerotic Reactions